One subsystem of Mus musculus (SchroederLabWSU/ecMMU1868-TPS), a genome-scale metabolic model of Mus musculus: 317 reactions and 36 genes (part 1 of 3).

- Dimethylallyl Diphosphate + Isopentenyl Diphosphate + 12.0629 prot_A0A1Y7VJZ1 → Geranyl Diphosphate + Diphosphate in the cytoplasm. Dimethylallyltranstransferase (EC 2.5.1.1), encoded by Ggps1.
- Geranyl Diphosphate + Isopentenyl Diphosphate + 49.2493 prot_A0A1Y7VJZ1 → Farnesyl Diphosphate + Diphosphate in the cytoplasm. Geranyltranstransferase (EC 2.5.1.10), encoded by Ggps1.
- 2 Farnesyl Diphosphate + 416.852 prot_A0A286YD20 → Presqualene Diphosphate + Diphosphate in the cytoplasm. Farnesyl-Diphosphate:Farnesyl-Diphosphate Farnesyltransferase (reversible), encoded by Fdft1.
- Presqualene Diphosphate + Diphosphate + 165.168 prot_A0A286YD20 → 2 Farnesyl Diphosphate in the cytoplasm. Farnesyl-Diphosphate:Farnesyl-Diphosphate Farnesyltransferase, encoded by Fdft1.
- Presqualene Diphosphate + H+ + NADPH + 1.22398 prot_A0A286YD20 → NADP+ + Diphosphate + Squalene in the cytoplasm. Presqualene-Diphosphate Diphosphate-Lyase (Reducing, Squalene-Forming), encoded by Fdft1.
- H+ + NADPH + Oxygen + 23.3077 prot_Q3TQK8 + Squalene → Squalene 2,3-Epoxide + H2O + NADP+ in the cytoplasm. Squalene monooxygenase (EC 1.14.13.132, 1.14.14.17, 1.14.99.7), encoded by Sqle.
- Squalene 2,3-Epoxide + 2.15837 prot_F7BJL0 → Lanosterol in the cytoplasm. Lanosterol synthase (EC 5.4.99.7), encoded by Lss.
- H+ + Lanosterol + NADPH + Oxygen + 1.25083 prot_Q8K0C4 → 4,4-Dimethyl-14Alpha-Hydroxymethyl-5Alpha-Cholesta-8,24-Dien-3Beta-Ol + H2O + NADP+ in the cytoplasm. Sterol 14Alpha-Demethylase, encoded by Cyp51.
- 4,4-Dimethyl-14Alpha-Hydroxymethyl-5Alpha-Cholesta-8,24-Dien-3Beta-Ol + H+ + NADPH + Oxygen + 1.25083 prot_Q8K0C4 → 4,4-Dimethyl-14Alpha-Formyl-5Alpha-Cholesta-8,24-Dien-3Beta-Ol + 2 H2O + NADP+ in the cytoplasm. Sterol 14Alpha-Demethylase, encoded by Cyp51.
- 4,4-Dimethyl-14Alpha-Formyl-5Alpha-Cholesta-8,24-Dien-3Beta-Ol + NADPH + Oxygen + 1.25083 prot_Q8K0C4 → 4,4-Dimethyl-5Alpha-Cholesta-8,14,24-Trien-3Beta-Ol + Formate + H2O + NADP+ in the cytoplasm. Sterol 14Alpha-Demethylase, encoded by Cyp51.
- 4,4-Dimethyl-5Alpha-Cholesta-8,14,24-Trien-3Beta-Ol + H+ + NADPH + 306.478 prot_Q3U9G9 → 14-Demethyllanosterol + NADP+ in the cytoplasm. C 14 sterol reductase, encoded by Lbr.
- 14-Demethyllanosterol + H+ + NADPH + Oxygen + 29.0231 prot_Q9CRA4 → 4'-Hydroxymethyl-4'-Methyl-5'-Cholesta-8,24-Dien-3'-Ol + H2O + NADP+ in the cytoplasm. Methylsterol Monooxygenase, encoded by Msmo1.
- 4'-Hydroxymethyl-4'-Methyl-5'-Cholesta-8,24-Dien-3'-Ol + H+ + NADPH + Oxygen + 29.0231 prot_Q9CRA4 → 4'-Formyl-4'-Methyl-5'-Cholesta-8,24-Dien-3'-Ol + 2 H2O + NADP+ in the cytoplasm. Methylsterol Monooxygenase, encoded by Msmo1.
- 4'-Formyl-4'-Methyl-5'-Cholesta-8,24-Dien-3'-Ol + H+ + NADPH + Oxygen + 29.0231 prot_Q9CRA4 → 4Alpha-Methylzymosterol-4-Carboxylate + H2O + NADP+ in the cytoplasm. Methylsterol Monooxygenase, encoded by Msmo1.
- 4Alpha-Methylzymosterol-4-Carboxylate + NAD+ + 1.57249 prot_Q3US15 → 3-Keto-4-Methylzymosterol + CO2 + H+ + NADH in the cytoplasm. C 3 sterol dehydrogenase  4 methylzymosterol (EC 5.3.3.1), encoded by Nsdhl.
- 3-Keto-4-Methylzymosterol + H+ + NADPH + 2.46806 prot_O88736 → 4Alpha-Methylzymosterol + NADP+ in the cytoplasm. 3Beta-Hydroxysteroid 3-Dehydrogenase, encoded by Hsd17b7.
- 4Alpha-Methylzymosterol + NADP+ + 2.46806 prot_O88736 → 3-Keto-4-Methylzymosterol + H+ + NADPH in the cytoplasm. 3Beta-Hydroxysteroid 3-Dehydrogenase (reversible), encoded by Hsd17b7.
- 4Alpha-Methylzymosterol + H+ + NADPH + Oxygen + 29.0231 prot_Q9CRA4 → 4'-Hydroxymethyl-5'-Cholesta-8,24-Dien-3'-Ol + H2O + NADP+ in the cytoplasm. Methylsterol Monooxygenase, encoded by Msmo1.
- 4'-Hydroxymethyl-5'-Cholesta-8,24-Dien-3'-Ol + H+ + NADPH + Oxygen + 29.0231 prot_Q9CRA4 → 4'-Formyl-5'-Cholesta-8,24-Dien-3'-Ol + 2 H2O + NADP+ in the cytoplasm. Methylsterol Monooxygenase, encoded by Msmo1.
- 4'-Formyl-5'-Cholesta-8,24-Dien-3'-Ol + H+ + NADPH + Oxygen + 29.0231 prot_Q9CRA4 → 4'-Carboxy-5'-Cholesta-8,24-Dien-3'-Ol + H2O + NADP+ in the cytoplasm. Methylsterol Monooxygenase, encoded by Msmo1.
- 4'-Carboxy-5'-Cholesta-8,24-Dien-3'-Ol + NADP+ + 1.54337 prot_Q3US15 → 5Alpha-Cholesta-8,24-Dien-3-One + CO2 + H+ + NADPH in the cytoplasm. 3Beta-Hydroxysteroid-4Alpha-Carboxylate 3-Dehydrogenase (Decarboxylating), encoded by Nsdhl.
- 5Alpha-Cholesta-8,24-Dien-3-One + H+ + NADPH + 2.46806 prot_O88736 → NADP+ + Zymosterol in the cytoplasm. 3Beta-Hydroxysteroid 3-Dehydrogenase, encoded by Hsd17b7.
- 17.215 prot_P70245 + Zymosterol → 5Alpha-Cholesta-7,24-Dien-3Beta-Ol in the cytoplasm. Delta8,24-cholestadien-3beta-ol delta7-delta8-isomerase (EC 5.3.3.5), encoded by Ebp.
- 5Alpha-Cholesta-7,24-Dien-3Beta-Ol + H+ + NADPH + Oxygen + 2.08871 prot_O88822 → Cholesta-5,7,24-Trien-3Beta-Ol + 2 H2O + NADP+ in the cytoplasm. HMR 1516, encoded by Sc5d.
- Cholesta-5,7,24-Trien-3Beta-Ol + H+ + NADPH + 0.910841 prot_standard → Desmosterol + NADP+ in the cytoplasm. 7-Dehydrocholesterol Reductase (EC 1.3.1.21), no gene assigned.
- Desmosterol + H+ + NADPH + 11.921 prot_Q8VCH6 → Cholesterol + NADP+ in the cytoplasm. Desmosterol reductase (EC 1.3.1.72), encoded by Dhcr24.
- Desmosterol + NADP+ + 0.910841 prot_standard → Cholesta-5,7,24-Trien-3Beta-Ol + H+ + NADPH in the cytoplasm. 7-Dehydrocholesterol Reductase (reversible) (EC 1.3.1.21), no gene assigned.
- 4'-Formyl-5'-Cholesta-8,24-Dien-3'-Ol + H+ + NADPH + Oxygen → 4'-Carboxy-5'-Cholesta-8,24-Dien-3'-Ol + H2O + NADP+ in the cytoplasm. Methylsterol Monooxygenase, encoded by Faxdc2.
- 4'-Hydroxymethyl-5'-Cholesta-8,24-Dien-3'-Ol + H+ + NADPH + Oxygen → 4'-Formyl-5'-Cholesta-8,24-Dien-3'-Ol + 2 H2O + NADP+ in the cytoplasm. Methylsterol Monooxygenase, encoded by Faxdc2.
- 4Alpha-Methylzymosterol + H+ + NADPH + Oxygen → 4'-Hydroxymethyl-5'-Cholesta-8,24-Dien-3'-Ol + H2O + NADP+ in the cytoplasm. Methylsterol Monooxygenase, encoded by Faxdc2.
- 4Alpha-Methylzymosterol-4-Carboxylate + NADP+ + 1.54337 prot_Q3US15 → 3-Keto-4-Methylzymosterol + CO2 + H+ + NADPH in the cytoplasm. 3Beta-Hydroxysteroid-4Alpha-Carboxylate 3-Dehydrogenase (Decarboxylating), encoded by Nsdhl.
- 4'-Formyl-4'-Methyl-5'-Cholesta-8,24-Dien-3'-Ol + H+ + NADPH + Oxygen → 4Alpha-Methylzymosterol-4-Carboxylate + H2O + NADP+ in the cytoplasm. Methylsterol Monooxygenase, encoded by Faxdc2.
- 4'-Hydroxymethyl-4'-Methyl-5'-Cholesta-8,24-Dien-3'-Ol + H+ + NADPH + Oxygen → 4'-Formyl-4'-Methyl-5'-Cholesta-8,24-Dien-3'-Ol + 2 H2O + NADP+ in the cytoplasm. Methylsterol Monooxygenase, encoded by Faxdc2.
- 14-Demethyllanosterol + H+ + NADPH + Oxygen → 4'-Hydroxymethyl-4'-Methyl-5'-Cholesta-8,24-Dien-3'-Ol + H2O + NADP+ in the cytoplasm. Methylsterol Monooxygenase, encoded by Faxdc2.
- 4,4-Dimethyl-5Alpha-Cholesta-8,14,24-Trien-3Beta-Ol + H+ + NADPH + 41.1969 prot_A0A494BBJ1 → 14-Demethyllanosterol + NADP+ in the cytoplasm. C 14 sterol reductase, encoded by Tm7sf2.
- 2 H+ + Lanosterol + 3 NADPH + 3 Oxygen + 49.3137 prot_Q8VCA4 → 4,4-Dimethyl-5Alpha-Cholesta-8,14,24-Trien-3Beta-Ol + Formate + 4 H2O + 3 NADP+ in the cytoplasm. Cytochrome P450 lanosterol 14 alpha demethylase  NADP, encoded by Cyp4f15.
- H+ + Lanosterol + NADPH + 0.910841 prot_standard → 24,25-Dihydrolanosterol + NADP+ in the cytoplasm. RE2407C, no gene assigned.
- 24,25-Dihydrolanosterol + H+ + NADPH + Oxygen + 1.25083 prot_Q8K0C4 → 4,4-Dimethyl-14Alpha-Hydroxymethyl-5Alpha-Cholest-8-En-3Beta-Ol + H2O + NADP+ in the cytoplasm. Sterol 14Alpha-Demethylase, encoded by Cyp51.
- 4,4-Dimethyl-14Alpha-Hydroxymethyl-5Alpha-Cholest-8-En-3Beta-Ol + H+ + NADPH + Oxygen + 1.25083 prot_Q8K0C4 → 4,4-Dimethyl-14Alpha-Formyl-5Alpha-Cholest-8-En-3Beta-Ol + 2 H2O + NADP+ in the cytoplasm. Sterol 14Alpha-Demethylase, encoded by Cyp51.
- 4,4-Dimethyl-14Alpha-Formyl-5Alpha-Cholest-8-En-3Beta-Ol + NADPH + Oxygen + 1.25083 prot_Q8K0C4 → 4,4-Dimethyl-5Alpha-Cholesta-8,14-Dien-3Beta-Ol + Formate + H2O + NADP+ in the cytoplasm. Sterol 14Alpha-Demethylase, encoded by Cyp51.
- 4,4-Dimethyl-5Alpha-Cholesta-8,14-Dien-3Beta-Ol + H+ + NADPH + 306.478 prot_Q3U9G9 → 4,4-Dimethylcholesta-8(9)-En-3Beta-Ol + NADP+ in the cytoplasm. Delta14-Sterol Reductase, encoded by Lbr.
- 4,4-Dimethylcholesta-8(9)-En-3Beta-Ol + H+ + NADPH + Oxygen + 29.0231 prot_Q9CRA4 → 4'-Hydroxymethyl-4'-Methyl-5'-Cholesta-8-En-3'-Ol + H2O + NADP+ in the cytoplasm. Methylsterol Monooxygenase, encoded by Msmo1.
- 4'-Hydroxymethyl-4'-Methyl-5'-Cholesta-8-En-3'-Ol + H+ + NADPH + Oxygen + 29.0231 prot_Q9CRA4 → 4'-Formyl-4'-Methyl-5'-Cholesta-8-En-3'-Ol + 2 H2O + NADP+ in the cytoplasm. Methylsterol Monooxygenase, encoded by Msmo1.
- 4'-Formyl-4'-Methyl-5'-Cholesta-8-En-3'-Ol + H+ + NADPH + Oxygen + 29.0231 prot_Q9CRA4 → 4'-Carboxy-4'-Methyl-5'-Cholesta-8-En-3'-Ol + H2O + NADP+ in the cytoplasm. Methylsterol Monooxygenase, encoded by Msmo1.
- 4'-Carboxy-4'-Methyl-5'-Cholesta-8-En-3'-Ol + NADP+ + 1.54337 prot_Q3US15 → 4'-Methyl-5'-Cholesta-8-En-3-One + CO2 + H+ + NADPH in the cytoplasm. 3Beta-Hydroxysteroid-4Alpha-Carboxylate 3-Dehydrogenase (Decarboxylating), encoded by Nsdhl.
- 4'-Methyl-5'-Cholesta-8-En-3-One + H+ + NADPH + 2.46806 prot_O88736 → 4'-Methyl-Cholesta-8-Enol + NADP+ in the cytoplasm. 3Beta-Hydroxysteroid 3-Dehydrogenase, encoded by Hsd17b7.
- 4'-Methyl-Cholesta-8-Enol + H+ + NADPH + Oxygen + 29.0231 prot_Q9CRA4 → 4Alpha-Hydroxymethyl-5Alpha-Cholesta-8-En-3Beta-Ol + H2O + NADP+ in the cytoplasm. Methylsterol Monooxygenase, encoded by Msmo1.
- 4Alpha-Hydroxymethyl-5Alpha-Cholesta-8-En-3Beta-Ol + H+ + NADPH + Oxygen + 29.0231 prot_Q9CRA4 → 4Alpha-Formyl-5Alpha-Cholesta-8-En-3Beta-Ol + 2 H2O + NADP+ in the cytoplasm. Methylsterol Monooxygenase, encoded by Msmo1.
- 4Alpha-Formyl-5Alpha-Cholesta-8-En-3Beta-Ol + H+ + NADPH + Oxygen + 29.0231 prot_Q9CRA4 → 4'-Carboxy-5'-Cholesta-8-En-3'-Ol + H2O + NADP+ in the cytoplasm. Methylsterol Monooxygenase, encoded by Msmo1.
- 4'-Carboxy-5'-Cholesta-8-En-3'-Ol + NADP+ + 1.54337 prot_Q3US15 → 5Alpha-Cholest-8-En-3-One + CO2 + H+ + NADPH in the cytoplasm. 3Beta-Hydroxysteroid-4Alpha-Carboxylate 3-Dehydrogenase (Decarboxylating), encoded by Nsdhl.
- 5Alpha-Cholest-8-En-3-One + H+ + NADPH + 2.46806 prot_O88736 → NADP+ + Cholesta-8(9)-En-3Beta-Ol in the cytoplasm. 3Beta-Hydroxysteroid 3-Dehydrogenase, encoded by Hsd17b7.
- 17.215 prot_P70245 + Cholesta-8(9)-En-3Beta-Ol → 5Alpha-Cholest-7-En-3Beta-Ol in the cytoplasm. 5alpha-cholest-7-en-3beta-ol delta7-delta8-isomerase (EC 5.3.3.5), encoded by Ebp.
- 5Alpha-Cholest-7-En-3Beta-Ol + 17.215 prot_P70245 → Cholesta-8(9)-En-3Beta-Ol in the cytoplasm. 5alpha-cholest-7-en-3beta-ol delta7-delta8-isomerase (reversible) (EC 5.3.3.5), encoded by Ebp.
- H+ + 5Alpha-Cholest-7-En-3Beta-Ol + NADH + Oxygen + 210.355 prot_O88822 → Cholesta-5,7-Dien-3Beta-Ol + 2 H2O + NAD+ in the cytoplasm. HMR 1557, encoded by Sc5d.
- Cholesta-5,7-Dien-3Beta-Ol + H+ + NADPH + 0.0341928 prot_A0A140LI18 → Cholesterol + NADP+ in the cytoplasm. Cholesterol:NADP+ Delta7-Oxidoreductase, encoded by Dhcr7.
- H+ + 5Alpha-Cholest-7-En-3Beta-Ol + NADPH + Oxygen + 2.08871 prot_O88822 → Cholesta-5,7-Dien-3Beta-Ol + 2 H2O + NADP+ in the cytoplasm. Lathosterol, NADPH:oxygen 5-oxidoreductase (EC 1.14.21.6), encoded by Sc5d.
- 4Alpha-Formyl-5Alpha-Cholesta-8-En-3Beta-Ol + H+ + NADPH + Oxygen → 4'-Carboxy-5'-Cholesta-8-En-3'-Ol + H2O + NADP+ in the cytoplasm. Methylsterol Monooxygenase, encoded by Faxdc2.
- 4Alpha-Hydroxymethyl-5Alpha-Cholesta-8-En-3Beta-Ol + H+ + NADPH + Oxygen → 4Alpha-Formyl-5Alpha-Cholesta-8-En-3Beta-Ol + 2 H2O + NADP+ in the cytoplasm. Methylsterol Monooxygenase, encoded by Faxdc2.
- 4'-Methyl-Cholesta-8-Enol + H+ + NADPH + Oxygen → 4Alpha-Hydroxymethyl-5Alpha-Cholesta-8-En-3Beta-Ol + H2O + NADP+ in the cytoplasm. Methylsterol Monooxygenase, encoded by Faxdc2.
- 4'-Formyl-4'-Methyl-5'-Cholesta-8-En-3'-Ol + H+ + NADPH + Oxygen → 4'-Carboxy-4'-Methyl-5'-Cholesta-8-En-3'-Ol + H2O + NADP+ in the cytoplasm. Methylsterol Monooxygenase, encoded by Faxdc2.
- 4'-Hydroxymethyl-4'-Methyl-5'-Cholesta-8-En-3'-Ol + H+ + NADPH + Oxygen → 4'-Formyl-4'-Methyl-5'-Cholesta-8-En-3'-Ol + 2 H2O + NADP+ in the cytoplasm. Methylsterol Monooxygenase, encoded by Faxdc2.
- 4,4-Dimethylcholesta-8(9)-En-3Beta-Ol + H+ + NADPH + Oxygen → 4'-Hydroxymethyl-4'-Methyl-5'-Cholesta-8-En-3'-Ol + H2O + NADP+ in the cytoplasm. Methylsterol Monooxygenase, encoded by Faxdc2.
- 4,4-Dimethylcholesta-8(9)-En-3Beta-Ol + NADP+ + 41.1969 prot_A0A494BBJ1 → 4,4-Dimethylcholesta-8(9),14-Dien-3Beta-Ol + H+ + NADPH in the cytoplasm. Delta14-Sterol Reductase (reversible), encoded by Tm7sf2.
- 4,4-Dimethylcholesta-8(9),14-Dien-3Beta-Ol + H+ + NADPH + 41.1969 prot_A0A494BBJ1 → 4,4-Dimethylcholesta-8(9)-En-3Beta-Ol + NADP+ in the cytoplasm. Delta14-Sterol Reductase, encoded by Tm7sf2.
- 3 4,4-Dimethylcholesta-8(9),14-Dien-3Beta-Ol + 4 One Carbon Unit + 2 H2O + 0.910841 prot_standard → 3 24,25-Dihydrolanosterol + CO2 in the cytoplasm. RE3180C (reversible), no gene assigned.
- 24,25-Dihydrolanosterol + NADP+ + 0.910841 prot_standard → H+ + Lanosterol + NADPH in the cytoplasm. RE2407C (reversible), no gene assigned.
- CO2 + 3 Lanosterol + 0.910841 prot_standard → 3 4,4-Dimethyl-5Alpha-Cholesta-8,14,24-Trien-3Beta-Ol + 4 One Carbon Unit + 2 H2O in the cytoplasm. RE3181C, no gene assigned.
- 3 24,25-Dihydrolanosterol + CO2 + 0.910841 prot_standard → 3 4,4-Dimethylcholesta-8(9),14-Dien-3Beta-Ol + 4 One Carbon Unit + 2 H2O in the cytoplasm. RE3180C, no gene assigned.
- 4,4-Dimethyl-5Alpha-Cholesta-8,14-Dien-3Beta-Ol + H+ + NADPH + 41.1969 prot_A0A494BBJ1 → 4,4-Dimethylcholesta-8(9)-En-3Beta-Ol + NADP+ in the cytoplasm. Delta14-Sterol Reductase, encoded by Tm7sf2.
- Acetoacetyl Coenzyme A + Acetyl Coenzyme A + H2O + 0.0157028 prot_A0A286YDE3 → CoA + H+ + Hydroxymethylglutaryl Coenzyme A in the cytoplasm. Hydroxymethylglutaryl CoA synthase (EC 2.3.3.10), encoded by Hmgcs1.
- 2 H+ + Hydroxymethylglutaryl Coenzyme A + 2 NADPH + 10.8574 prot_F2Z470 → CoA + (R)-Mevalonate + 2 NADP+ in the cytoplasm. Hydroxymethylglutaryl CoA reductase (reversible) (EC 1.1.1.34), encoded by Hmgcr.
- CoA + (R)-Mevalonate + 2 NADP+ + 1085.74 prot_F2Z470 → 2 H+ + Hydroxymethylglutaryl Coenzyme A + 2 NADPH in the cytoplasm. Hydroxymethylglutaryl CoA reductase (EC 1.1.1.34), encoded by Hmgcr.
- H+ + (R)-Mevalonate + 0.910841 prot_standard → H2O + Mevalonate-Lactone in the cytoplasm. Formation of Mevalonate-Lactone, no gene assigned.
- Cholesterol [mitochondrion] + H+ [mitochondrion] + NADPH [mitochondrion] + Oxygen [mitochondrion] + 0.910841 prot_standard [cytoplasm] → 20-Hydroxycholesterol [mitochondrion] + H2O [mitochondrion] + NADP+ [mitochondrion]. Cholesterol monooxygenase (EC 1.14.15.6), no gene assigned.
- H2O [lysosome] + 0.00290465 prot_Q3TEL5 [cytoplasm] + 1-Linoleoyl-Cholesterol, Cholesterol-Ester (18:2, Delta 9, 12) [lysosome] → Cholesterol [lysosome] + H+ [lysosome] + Linoleate [lysosome]. Hydrolysis of 1-Linoleoyl-Cholesterol, Cholesterol-Ester (18:2, Delta 9, 12), encoded by Lipa.
- H2O [lysosome] + 0.00421911 prot_Q64285 [cytoplasm] + 1-Linoleoyl-Cholesterol, Cholesterol-Ester (18:2, Delta 9, 12) [lysosome] → Cholesterol [lysosome] + H+ [lysosome] + Linoleate [lysosome]. Hydrolysis of 1-Linoleoyl-Cholesterol, Cholesterol-Ester (18:2, Delta 9, 12), encoded by Cel.
- H2O [lysosome] + 0.00290465 prot_Q3TEL5 [cytoplasm] + 1-Gamma-Linolenoyl-Cholesterol, Cholesterol-Ester (18:3, Delta 6, 9, 12) [lysosome] → Cholesterol [lysosome] + H+ [lysosome] + Gamma-Linolenate [lysosome]. Hydrolysis of 1-Gamma-Linolenoyl-Cholesterol, Cholesterol-Ester (18:3, Delta 6, 9, 12), encoded by Lipa.
- H2O [lysosome] + 0.00421911 prot_Q64285 [cytoplasm] + 1-Gamma-Linolenoyl-Cholesterol, Cholesterol-Ester (18:3, Delta 6, 9, 12) [lysosome] → Cholesterol [lysosome] + H+ [lysosome] + Gamma-Linolenate [lysosome]. Hydrolysis of 1-Gamma-Linolenoyl-Cholesterol, Cholesterol-Ester (18:3, Delta 6, 9, 12), encoded by Cel.
- H2O [lysosome] + 0.00290465 prot_Q3TEL5 [cytoplasm] + 1-Timnodnoyl-Cholesterol, Cholesterol-Ester (20:5, Delta 5,8,11,14,17) [lysosome] → Cholesterol [lysosome] + H+ [lysosome] + Timnodonic Acid C20:5, N-3 [lysosome]. Hydrolysis of 1-Timnodnoyl-Cholesterol, Cholesterol-Ester (20:5, Delta 5, 8, 11, 14, 17), encoded by Lipa.
- H2O [lysosome] + 0.00421911 prot_Q64285 [cytoplasm] + 1-Timnodnoyl-Cholesterol, Cholesterol-Ester (20:5, Delta 5,8,11,14,17) [lysosome] → Cholesterol [lysosome] + H+ [lysosome] + Timnodonic Acid C20:5, N-3 [lysosome]. Hydrolysis of 1-Timnodnoyl-Cholesterol, Cholesterol-Ester (20:5, Delta 5, 8, 11, 14, 17), encoded by Cel.
- 2 Acetyl Coenzyme A [peroxisome] + 2.36963 prot_Q8R4V3 [cytoplasm] → Acetoacetyl Coenzyme A [peroxisome] + CoA [peroxisome]. Acetyl-CoA:acetyl-CoA C-acetyltransferase (EC 2.3.1.9), encoded by Acat3.
- Acetoacetyl Coenzyme A [peroxisome] + Acetyl Coenzyme A [peroxisome] + H2O [peroxisome] + 0.0157028 prot_A0A286YDE3 [cytoplasm] → CoA [peroxisome] + H+ [peroxisome] + Hydroxymethylglutaryl Coenzyme A [peroxisome]. (S)-3-Hydroxy-3-methylglutaryl-CoA acetoacetyl-CoA-lyase (CoA-acetylating) Synthesis and degradation of ketone bodies / Valine, leucine and isoleucine degradation / Butanoate metabolism EC:2.3.3.10 (reversible), encoded by Hmgcs1.
- 2 H+ [peroxisome] + Hydroxymethylglutaryl Coenzyme A [peroxisome] + 2 NADPH [peroxisome] + 1085.74 prot_F2Z470 [cytoplasm] → CoA [peroxisome] + (R)-Mevalonate [peroxisome] + 2 NADP+ [peroxisome]. Hydroxymethylglutaryl CoA reductase (ir) (EC 1.1.1.34), encoded by Hmgcr.
- ATP [peroxisome] + (R)-Mevalonate [peroxisome] + 0.0185303 prot_A0A0G2JDI0 [cytoplasm] → (R)-5-Phosphonatomevalonate [peroxisome] + ADP [peroxisome] + H+ [peroxisome]. Mevalonate kinase (atp) (EC 2.7.1.36), encoded by Mvk.
- (R)-5-Phosphonatomevalonate [peroxisome] + ATP [peroxisome] + 0.488644 prot_D3YXP6 [cytoplasm] → (R)-5-Diphosphomevalonate [peroxisome] + ADP [peroxisome]. Phosphomevalonate kinase (EC 2.7.4.2), encoded by Pmvk.
- (R)-5-Diphosphomevalonate [peroxisome] + ATP [peroxisome] + 31.5657 prot_Q3UYC1 [cytoplasm] → ADP [peroxisome] + CO2 [peroxisome] + Isopentenyl Diphosphate [peroxisome] + Orthophosphate [peroxisome]. Diphosphomevalonate decarboxylase (EC 4.1.1.33), encoded by Mvd.
- Dimethylallyl Diphosphate [peroxisome] + Isopentenyl Diphosphate [peroxisome] + 14.5936 prot_A0A0G2JDJ5 [cytoplasm] → Geranyl Diphosphate [peroxisome] + Diphosphate [peroxisome]. Dimethylallyltranstransferase (EC 2.5.1.1), encoded by Fdps.
- Geranyl Diphosphate [peroxisome] + Isopentenyl Diphosphate [peroxisome] + 68.4577 prot_A0A0G2JDJ5 [cytoplasm] → Farnesyl Diphosphate [peroxisome] + Diphosphate [peroxisome]. Geranyltranstransferase (EC 2.5.1.10), encoded by Fdps.
- Isopentenyl Diphosphate [peroxisome] + 0.000301719 prot_G3XA48 [cytoplasm] → Dimethylallyl Diphosphate [peroxisome]. Isopentenyl-diphosphate D-isomerase (EC 5.3.3.2), encoded by Idi1.
- Dimethylallyl Diphosphate [peroxisome] + 0.000301719 prot_G3XA48 [cytoplasm] → Isopentenyl Diphosphate [peroxisome]. Isopentenyl-diphosphate D-isomerase (reversible) (EC 5.3.3.2), encoded by Idi1.
- Isopentenyl Diphosphate [peroxisome] + 0.000247724 prot_Q8BFZ6 [cytoplasm] → Dimethylallyl Diphosphate [peroxisome]. Isopentenyl-diphosphate D-isomerase (EC 5.3.3.2), encoded by Idi2.
- Dimethylallyl Diphosphate [peroxisome] + 0.000247724 prot_Q8BFZ6 [cytoplasm] → Isopentenyl Diphosphate [peroxisome]. Isopentenyl-diphosphate D-isomerase (reversible) (EC 5.3.3.2), encoded by Idi2.
- Hydroxymethylglutaryl Coenzyme A [peroxisome] + 74.8885 prot_P38060 [cytoplasm] → Acetoacetate [peroxisome] + Acetyl Coenzyme A [peroxisome]. Hydroxymethylglutaryl-CoA lyase (EC 4.1.3.4), encoded by Hmgcl.
- 2 Acetyl Coenzyme A [peroxisome] + 0.0127463 prot_Q8CAY6 [cytoplasm] → Acetoacetyl Coenzyme A [peroxisome] + CoA [peroxisome]. Acetyl-CoA:acetyl-CoA C-acetyltransferase (EC 2.3.1.9), encoded by Acat2.
- CoA [peroxisome] + H+ [peroxisome] + Hydroxymethylglutaryl Coenzyme A [peroxisome] + 0.0549008 prot_A0A286YDE3 [cytoplasm] → Acetoacetyl Coenzyme A [peroxisome] + Acetyl Coenzyme A [peroxisome] + H2O [peroxisome]. (S)-3-Hydroxy-3-methylglutaryl-CoA acetoacetyl-CoA-lyase (CoA-acetylating) Synthesis and degradation of ketone bodies / Valine, leucine and isoleucine degradation / Butanoate metabolism EC:2.3.3.10, encoded by Hmgcs1.
- 4,4-Dimethyl-5Alpha-Cholesta-8,14,24-Trien-3Beta-Ol [endoplasmic_reticulum] + H+ [endoplasmic_reticulum] + NADPH [endoplasmic_reticulum] + 41.1969 prot_A0A494BBJ1 [cytoplasm] → 14-Demethyllanosterol [endoplasmic_reticulum] + NADP+ [endoplasmic_reticulum]. C-14 sterol reductase, encoded by Tm7sf2.
- 14-Demethyllanosterol [endoplasmic_reticulum] + 3 H+ [endoplasmic_reticulum] + 3 NADPH [endoplasmic_reticulum] + 3 Oxygen [endoplasmic_reticulum] + 29.0231 prot_Q9CRA4 [cytoplasm] → 4Alpha-Methylzymosterol-4-Carboxylate [endoplasmic_reticulum] + 4 H2O [endoplasmic_reticulum] + 3 NADP+ [endoplasmic_reticulum]. C-4 sterol methyl oxidase (4,4-dimethylzymosterol), encoded by Msmo1.
- 4Alpha-Methylzymosterol-4-Carboxylate [endoplasmic_reticulum] + NADP+ [endoplasmic_reticulum] + 1.54337 prot_Q3US15 [cytoplasm] → 3-Keto-4-Methylzymosterol [endoplasmic_reticulum] + CO2 [endoplasmic_reticulum] + H+ [endoplasmic_reticulum] + NADPH [endoplasmic_reticulum]. C-3 sterol dehydrogenase (4-methylzymosterol), encoded by Nsdhl.
- 3-Keto-4-Methylzymosterol [endoplasmic_reticulum] + NADP+ [endoplasmic_reticulum] + Oxygen [endoplasmic_reticulum] + 1.54337 prot_Q3US15 [cytoplasm] → CO2 [endoplasmic_reticulum] + H+ [endoplasmic_reticulum] + NADPH [endoplasmic_reticulum] + Zymosterol Intermediate 2 [endoplasmic_reticulum]. C-4 methyl sterol oxidase, encoded by Nsdhl.
- H+ [endoplasmic_reticulum] + NADPH [endoplasmic_reticulum] + 0.112645 prot_P51660 [cytoplasm] + Zymosterol Intermediate 2 [endoplasmic_reticulum] → NADP+ [endoplasmic_reticulum] + Zymosterol [endoplasmic_reticulum]. C-3 sterol keto reductase (zymosterol), encoded by Hsd17b4.
- FADH2 [endoplasmic_reticulum] + 13.4356 prot_Q8VCH6 [cytoplasm] + Zymosterol [endoplasmic_reticulum] → FAD [endoplasmic_reticulum] + Cholesta-8(9)-En-3Beta-Ol [endoplasmic_reticulum]. 24-dehydrocholesterol reductase [Precursor], encoded by Dhcr24.
- 17.215 prot_P70245 [cytoplasm] + Cholesta-8(9)-En-3Beta-Ol [endoplasmic_reticulum] → 5Alpha-Cholest-7-En-3Beta-Ol [endoplasmic_reticulum]. 3-beta-hydroxysteroid-delta(8),delta(7)-isomerase (EC 5.3.3.5), encoded by Ebp.
- H+ [endoplasmic_reticulum] + 5Alpha-Cholest-7-En-3Beta-Ol [endoplasmic_reticulum] + NADPH [endoplasmic_reticulum] + Oxygen [endoplasmic_reticulum] + 2.08871 prot_O88822 [cytoplasm] → Cholesta-5,7-Dien-3Beta-Ol [endoplasmic_reticulum] + 2 H2O [endoplasmic_reticulum] + NADP+ [endoplasmic_reticulum]. Lathosterol oxidase (EC 1.14.21.6), encoded by Sc5d.
- Cholesta-5,7-Dien-3Beta-Ol [endoplasmic_reticulum] + H+ [endoplasmic_reticulum] + NADPH [endoplasmic_reticulum] + 0.0341928 prot_A0A140LI18 [cytoplasm] → Cholesterol [endoplasmic_reticulum] + NADP+ [endoplasmic_reticulum]. 7-dehydrocholesterol reductase (EC 1.3.1.21), encoded by Dhcr7.
- Cholesterol [endoplasmic_reticulum] + Lauroyl Coenzyme A [endoplasmic_reticulum] + 106522 prot_Q06EZ3 [cytoplasm] → Cholest-5-En-3Beta-Yl Dodecanoate [endoplasmic_reticulum] + CoA [endoplasmic_reticulum]. Acyl Coenzyme A:Cholesterol O-Acyltransferase, encoded by Soat1.
- Cholest-5-En-3Beta-Yl Dodecanoate [endoplasmic_reticulum] + H2O [endoplasmic_reticulum] + 9.49158 prot_Q3TEL5 [cytoplasm] → Cholesterol [endoplasmic_reticulum] + Dodecanoic Acid [endoplasmic_reticulum] + H+ [endoplasmic_reticulum]. Steryl-Ester Acylhydrolase, encoded by Lipa.
- Cholesterol [endoplasmic_reticulum] + Lauroyl Coenzyme A [endoplasmic_reticulum] + 53587.4 prot_F6SMH4 [cytoplasm] → Cholest-5-En-3Beta-Yl Dodecanoate [endoplasmic_reticulum] + CoA [endoplasmic_reticulum]. Acyl Coenzyme A:Cholesterol O-Acyltransferase, encoded by Soat2.
- Cholest-5-En-3Beta-Yl Dodecanoate [endoplasmic_reticulum] + H2O [endoplasmic_reticulum] + 0.00421911 prot_Q64285 [cytoplasm] → Cholesterol [endoplasmic_reticulum] + Dodecanoic Acid [endoplasmic_reticulum] + H+ [endoplasmic_reticulum]. Steryl-Ester Acylhydrolase, encoded by Cel.
- Tridecanoyl Coenzyme A [endoplasmic_reticulum] + Cholesterol [endoplasmic_reticulum] + 106522 prot_Q06EZ3 [cytoplasm] → Cholesterol-Ester-Tridec [endoplasmic_reticulum] + CoA [endoplasmic_reticulum]. Acyl Coenzyme A:Cholesterol O-Acyltransferase, encoded by Soat1.
- Cholesterol-Ester-Tridec [endoplasmic_reticulum] + H2O [endoplasmic_reticulum] + 0.00290465 prot_Q3TEL5 [cytoplasm] → Tridecanoic Acid [endoplasmic_reticulum] + Cholesterol [endoplasmic_reticulum] + H+ [endoplasmic_reticulum]. Steryl-Ester Acylhydrolase, encoded by Lipa.
- Tridecanoyl Coenzyme A [endoplasmic_reticulum] + Cholesterol [endoplasmic_reticulum] + 53587.4 prot_F6SMH4 [cytoplasm] → Cholesterol-Ester-Tridec [endoplasmic_reticulum] + CoA [endoplasmic_reticulum]. Acyl Coenzyme A:Cholesterol O-Acyltransferase, encoded by Soat2.
- Cholesterol-Ester-Tridec [endoplasmic_reticulum] + H2O [endoplasmic_reticulum] + 0.00421911 prot_Q64285 [cytoplasm] → Tridecanoic Acid [endoplasmic_reticulum] + Cholesterol [endoplasmic_reticulum] + H+ [endoplasmic_reticulum]. Steryl-Ester Acylhydrolase, encoded by Cel.
- Cholesterol [endoplasmic_reticulum] + 106522 prot_Q06EZ3 [cytoplasm] + Myristoyl Coenzyme A [endoplasmic_reticulum] → Cholest-5-En-3Beta-Yl Tetradecanoate [endoplasmic_reticulum] + CoA [endoplasmic_reticulum]. Acyl Coenzyme A:Cholesterol O-Acyltransferase, encoded by Soat1.
- Cholest-5-En-3Beta-Yl Tetradecanoate [endoplasmic_reticulum] + H2O [endoplasmic_reticulum] + 10.0775 prot_Q3TEL5 [cytoplasm] → Cholesterol [endoplasmic_reticulum] + H+ [endoplasmic_reticulum] + Tetradecanoic Acid [endoplasmic_reticulum]. Steryl-Ester Acylhydrolase, encoded by Lipa.
- Cholesterol [endoplasmic_reticulum] + 53587.4 prot_F6SMH4 [cytoplasm] + Myristoyl Coenzyme A [endoplasmic_reticulum] → Cholest-5-En-3Beta-Yl Tetradecanoate [endoplasmic_reticulum] + CoA [endoplasmic_reticulum]. Acyl Coenzyme A:Cholesterol O-Acyltransferase, encoded by Soat2.
- Cholest-5-En-3Beta-Yl Tetradecanoate [endoplasmic_reticulum] + H2O [endoplasmic_reticulum] + 0.00421911 prot_Q64285 [cytoplasm] → Cholesterol [endoplasmic_reticulum] + H+ [endoplasmic_reticulum] + Tetradecanoic Acid [endoplasmic_reticulum]. Steryl-Ester Acylhydrolase, encoded by Cel.
- 9E-Tetradecenoyl Coenzyme A [endoplasmic_reticulum] + Cholesterol [endoplasmic_reticulum] + 106522 prot_Q06EZ3 [cytoplasm] → Cholest-5-En-3B-Yl (9Z-Tetradecenoate) [endoplasmic_reticulum] + CoA [endoplasmic_reticulum]. Acyl Coenzyme A:Cholesterol O-Acyltransferase, encoded by Soat1.
- Cholest-5-En-3B-Yl (9Z-Tetradecenoate) [endoplasmic_reticulum] + H2O [endoplasmic_reticulum] + 4.26263 prot_Q3TEL5 [cytoplasm] → Cholesterol [endoplasmic_reticulum] + H+ [endoplasmic_reticulum] + 9E-Tetradecenoic Acid (N-C14:1) [endoplasmic_reticulum]. Steryl-Ester Acylhydrolase, encoded by Lipa.
- 9E-Tetradecenoyl Coenzyme A [endoplasmic_reticulum] + Cholesterol [endoplasmic_reticulum] + 53587.4 prot_F6SMH4 [cytoplasm] → Cholest-5-En-3B-Yl (9Z-Tetradecenoate) [endoplasmic_reticulum] + CoA [endoplasmic_reticulum]. Acyl Coenzyme A:Cholesterol O-Acyltransferase, encoded by Soat2.
- Cholest-5-En-3B-Yl (9Z-Tetradecenoate) [endoplasmic_reticulum] + H2O [endoplasmic_reticulum] + 0.00421911 prot_Q64285 [cytoplasm] → Cholesterol [endoplasmic_reticulum] + H+ [endoplasmic_reticulum] + 9E-Tetradecenoic Acid (N-C14:1) [endoplasmic_reticulum]. Steryl-Ester Acylhydrolase, encoded by Cel.
- Cis-Myrist-7-Enoyl Coenzyme A [endoplasmic_reticulum] + Cholesterol [endoplasmic_reticulum] + 106522 prot_Q06EZ3 [cytoplasm] → Cholesterol-Ester-7-Tetrade [endoplasmic_reticulum] + CoA [endoplasmic_reticulum]. Acyl Coenzyme A:Cholesterol O-Acyltransferase, encoded by Soat1.
- Cholesterol-Ester-7-Tetrade [endoplasmic_reticulum] + H2O [endoplasmic_reticulum] + 0.00290465 prot_Q3TEL5 [cytoplasm] → 7Z-Tetradecenoic Acid [endoplasmic_reticulum] + Cholesterol [endoplasmic_reticulum] + H+ [endoplasmic_reticulum]. Steryl-Ester Acylhydrolase, encoded by Lipa.
- Cis-Myrist-7-Enoyl Coenzyme A [endoplasmic_reticulum] + Cholesterol [endoplasmic_reticulum] + 53587.4 prot_F6SMH4 [cytoplasm] → Cholesterol-Ester-7-Tetrade [endoplasmic_reticulum] + CoA [endoplasmic_reticulum]. Acyl Coenzyme A:Cholesterol O-Acyltransferase, encoded by Soat2.

Subsystem: Cholesterol metabolism